# Cardiolipin Biosynthesis CL(14:0/18:2(9Z,12Z)/20:5(5Z,8Z,11Z,14Z,17Z)/22:6(4Z,7Z,10Z,13Z,16Z,19Z)) (PW277434)

Organism: Mus musculus
Category: Metabolic
Propagated by homology from PW202933

## Summary
Cardiolipin (CL) is an important component of the inner mitochondrial membrane where it constitutes about 20% of the total lipid composition. It is essential for the optimal function of numerous enzymes that are involved in mitochondrial energy metabolism (Wikipedia). Cardiolipin biosynthesis occurs mainly in the mitochondria, but there also exists an alternative synthesis route for CDP-diacylglycerol that takes place in the endoplasmic reticulum. This second route may supplement this pathway. All membrane-localized enzymes are coloured dark green in the image. First, dihydroxyacetone phosphate (or glycerone phosphate) from glycolysis is used by the cytosolic enzyme glycerol-3-phosphate dehydrogenase [NAD(+)] to synthesize sn-glycerol 3-phosphate. Second, the mitochondrial outer membrane enzyme glycerol-3-phosphate acyltransferase esterifies an acyl-group to the sn-1 position of sn-glycerol 3-phosphate to form 1-acyl-sn-glycerol 3-phosphate (lysophosphatidic acid or LPA). Third, the enzyme 1-acyl-sn-glycerol-3-phosphate acyltransferase converts LPA into phosphatidic acid (PA or 1,2-diacyl-sn-glycerol 3-phosphate) by esterifying an acyl-group to the sn-2 position of the glycerol backbone. PA is then transferred to the inner mitochondrial membrane to continue cardiolipin synthesis. Fourth, magnesium-dependent phosphatidate cytidylyltransferase catalyzes the conversion of PA into CDP-diacylglycerol. Fifth, CDP-diacylglycerol--glycerol-3-phosphate 3-phosphatidyltransferase synthesizes phosphatidylglycerophosphate (PGP). Sixth, phosphatidylglycerophosphatase and protein-tyrosine phosphatase dephosphorylates PGP to form phosphatidylglycerol (PG). Last, cardiolipin synthase catalyzes the synthesis of cardiolipin by transferring a phosphatidyl group from a second CDP-diacylglycerol to PG. It requires a divalent metal cation cofactor.

## Reactions among these elements
1. Dihydroxyacetone phosphate + NADH => Glycerol 3-phosphate + NAD; enzyme: Glycerol-3-phosphate dehydrogenase [NAD(+)], cytoplasmic (Gpd1)
2. CDP-DG(14:0/18:2(9Z,12Z)) + Glycerol 3-phosphate => PGP(14:0/18:2(9Z,12Z)) + Cytidine monophosphate; enzyme: CDP-diacylglycerol--glycerol-3-phosphate 3-phosphatidyltransferase, mitochondrial
3. Tetradecanoyl-CoA  + Glycerol 3-phosphate => Coenzyme A + LysoPA(14:0/0:0); enzyme: Glycerol-3-phosphate acyltransferase (Gpam), glycerol-3-phosphate acyltransferase
4. LysoPA(14:0/0:0) + Linoleoyl-CoA => Coenzyme A + PA(14:0/18:2(9Z,12Z)); enzyme: 1-Acyl-sn-glycerol-3-phosphate acyltransferase epsilon

## Proteins
Glycerol-3-phosphate dehydrogenase [NAD(+)], cytoplasmic (Gpd1, P13707); Glycerol-3-phosphate dehydrogenase [NAD(+)], cytoplasmic (Gpd1, Q5DTS5); 1-Acyl-sn-glycerol-3-phosphate acyltransferase epsilon (Agpat5, Q9D1E8); 1-acyl-sn-glycerol-3-phosphate acyltransferase epsilon (Agpat5, Q8CGN6); Phosphatidate cytidylyltransferase 2 (Cds2, Q99L43); Phosphatidate cytidylyltransferase 2 (Cds2, Q6NSU1); CDP-diacylglycerol--glycerol-3-phosphate 3-phosphatidyltransferase, mitochondrial (Pgs1, Q8BHF7); CDP-diacylglycerol--glycerol-3-phosphate 3-phosphatidyltransferase, mitochondrial (Pgs1, Q8R4R7); Phosphatidylglycerophosphatase and protein-tyrosine phosphatase 1 (Ptpmt1, Q66GT5); Phosphatidylglycerophosphatase and protein-tyrosine phosphatase 1 (Ptpmt1, Q9D622); Glycerol-3-phosphate acyltransferase; Cardiolipin synthase

## Genes in the diagram
Gpam, Crls1

## Metabolites
CDP-DG(14:0/18:2(9Z,12Z)); Coenzyme A; Cytidine monophosphate; Cytidine triphosphate; Dihydroxyacetone phosphate; Glycerol 3-phosphate; Hydrogen Ion; Linoleoyl-CoA; LysoPA(14:0/0:0); NAD; NADH; PA(14:0/18:2(9Z,12Z)); PG(16:0/16:0); PGP(14:0/18:2(9Z,12Z)); Phosphate; Pyrophosphate; Tetradecanoyl-CoA ; Water